Fructose and mannose metabolism in an organism or community that the file does not name
Subsystem of GCF_964250005.1 (pascalaldo/bigg_models_data), a genome-scale metabolic model of an organism or community that the file does not name. It holds 8 reactions and 12 genes.
The model file names no subsystems; reactions are grouped by the subsystem or pathway that their identifiers have in BiGG, VMH, KEGG or MetaCyc, so a group may be only a fragment of its pathway.

1. A6PAG
   ATP + D-Galactose → ADP + D-Galactose 6-phosphate + H+  (cytosol)
   Genes: CLOINNGCF_964250005_05120

2. A6PAG2
   ATP + Beta D-Galactose → ADP + D-Galactose 6-phosphate + H+  (cytosol)
   Genes: CLOINNGCF_964250005_05120

3. ABFPT2
   ATP + Beta-D-fructose → ADP + D-Fructose 6-phosphate + H+  (cytosol)

4. CD6P
   CTP + D-Fructose 6-phosphate → CDP + D-Fructose 1,6-bisphosphate + H+  (cytosol)
   Genes: CLOINNGCF_964250005_04890

5. ID6P
   D-Fructose 6-phosphate + ITP → D-Fructose 1,6-bisphosphate + H+ + IDP  (cytosol)
   Genes: CLOINNGCF_964250005_04890

6. UTP:D-fructose-6-phosphate 1-phosphotransferase EC:2.7.1.11 (r0191)
   D-Fructose 6-phosphate + UTP → D-Fructose 1,6-bisphosphate + H+ + UDP  (cytosol)
   Genes: CLOINNGCF_964250005_04890
   MetaNetX MNXR105312

7. D Fructose 1 phosphate D glyceraldehyde 3 phosphate lyase (FBA2), EC 4.1.2.13
   D-Fructose 1-phosphate ⇌ Dihydroxyacetone phosphate + D-Glyceraldehyde  (cytosol)
   Genes: CLOINNGCF_964250005_02780 or CLOINNGCF_964250005_09100 or CLOINNGCF_964250005_09270 or CLOINNGCF_964250005_09465 or CLOINNGCF_964250005_10045 or CLOINNGCF_964250005_15145 or CLOINNGCF_964250005_15200
   Rhea 30851, 30852; KEGG R02568; MetaNetX MNXR99460

8. D sorbitol dehydrogenase  D fructose producing (SBTD_D2), EC 1.1.1.14, 1.1.1.15
   NAD+ + D-Sorbitol → D-Fructose + H+ + NADH  (cytosol)
   Genes: CLOINNGCF_964250005_02920 or CLOINNGCF_964250005_04400 or CLOINNGCF_964250005_04635
   Rhea 33031, 33032; KEGG R00875; MetaNetX MNXR104283